Anthocyanin biosynthesis in Lapidilactobacillus concavus DSM 17758
Subsystem of Lactobacillus concavus DSM 17758 (Tjmoutinho/Lactobacillus), a genome-scale metabolic model of Lapidilactobacillus concavus DSM 17758. It holds 6 reactions and 1 gene.
The model file names no subsystems; reactions are grouped by the subsystem or pathway that their identifiers have in BiGG, VMH, KEGG or MetaCyc, so a group may be only a fragment of its pathway.

1. hydroxycinnamoyl-CoA:anthocyanidin 3,5-diglucoside 5-O-glucoside-6'''-O-hydroxycinnamoyltransferase (rxn07670_c), EC 2.3.1.153
   4-Coumaroyl-CoA + Pelargonin <-> CoA + Pelargonidin 3-O-beta-D-glucoside 5-O-(6-coumaroyl-beta-D-glucoside)  (cytosol)
   Genes: 1423735_._3_._peg_._397

2. hydroxycinnamoyl-CoA:anthocyanidin 3,5-diglucoside 5-O-glucoside-6'''-O-hydroxycinnamoyltransferase (rxn07721_c), EC 2.3.1.153
   Caffeoyl-CoA + Cyanin <-> CoA + Cyanidin 3-glucoside 5-caffeoylglucoside  (cytosol)
   Genes: 1423735_._3_._peg_._397

3. hydroxycinnamoyl-CoA:anthocyanidin 3,5-diglucoside 5-O-glucoside-6'''-O-hydroxycinnamoyltransferase (rxn07734_c), EC 2.3.1.153
   Caffeoyl-CoA + Delphin <-> CoA + Delphinidin 3-glucoside 5-caffoyl-glucoside  (cytosol)
   Genes: 1423735_._3_._peg_._397

4. hydroxycinnamoyl-CoA:anthocyanidin 3,5-diglucoside 5-O-glucoside-6'''-O-hydroxycinnamoyltransferase (rxn07673_c), EC 2.3.1.153
   4-Coumaroyl-CoA + Delphin <-> CoA + Delphinidin 3-O-beta-D-glucoside 5-O-(6-coumaroyl-beta-D-glucoside)  (cytosol)
   Genes: 1423735_._3_._peg_._397

5. hydroxycinnamoyl-CoA:anthocyanidin 3,5-diglucoside 5-O-glucoside-6'''-O-hydroxycinnamoyltransferase (rxn07720_c), EC 2.3.1.153
   Caffeoyl-CoA + Pelargonin <-> CoA + Pelargonidin 3-glucoside 5-caffeoylglucoside  (cytosol)
   Genes: 1423735_._3_._peg_._397

6. hydroxycinnamoyl-CoA:anthocyanidin 3,5-diglucoside 5-O-glucoside-6'''-O-hydroxycinnamoyltransferase (rxn07672_c), EC 2.3.1.153
   4-Coumaroyl-CoA + Cyanin <-> CoA + Cyanidin 3-O-beta-D-glucoside 5-O-(6-coumaroyl-beta-D-glucoside)  (cytosol)
   Genes: 1423735_._3_._peg_._397